Cardiolipin Biosynthesis CL(18:4(6Z,9Z,12Z,15Z)/14:0/20:4(5Z,8Z,11Z,14Z)/20:4(5Z,8Z,11Z,14Z)) (SMP0218986)

Organism: Homo sapiens
Category: Metabolite Pathway / Metabolic

Reactions among these elements
1. Dihydroxyacetone phosphate + NADH => Glycerol 3-phosphate + NAD; catalyst: Glycerol-3-phosphate dehydrogenase [NAD(+)], cytoplasmic (GPD1)
2. Stearidonoyl-CoA + Glycerol 3-phosphate => Coenzyme A + LysoPA(18:4(6Z,9Z,12Z,15Z)/0:0); catalyst: Glycerol-3-phosphate acyltransferase (GPAM)

Proteins
Glycerol-3-phosphate dehydrogenase [NAD(+)], cytoplasmic (GPD1, P21695); 1-Acyl-sn-glycerol-3-phosphate acyltransferase epsilon (AGPAT5, Q9NUQ2); Phosphatidate cytidylyltransferase 2 (CDS2, O95674); CDP-diacylglycerol--glycerol-3-phosphate 3-phosphatidyltransferase, mitochondrial (PGS1, Q32NB8); Phosphatidylglycerophosphatase and protein-tyrosine phosphatase 1 (PTPMT1, Q8WUK0); Cardiolipin synthase (CRLS1, Q9UJA2); Glycerol-3-phosphate acyltransferase

Genes in the diagram
GPAM

Metabolites
CDP-DG(20:4(5Z,8Z,11Z,14Z)/20:4(5Z,8Z,11Z,14Z)); Coenzyme A; Cytidine monophosphate; Cytidine triphosphate; Dihydroxyacetone phosphate; Glycerol 3-phosphate; Hydrogen Ion; LysoPA(18:4(6Z,9Z,12Z,15Z)/0:0); NAD; NADH; PA(18:4(6Z,9Z,12Z,15Z)/14:0); PG(16:0/16:0); Phosphate; Pyrophosphate; Stearidonoyl-CoA; Tetradecanoyl-CoA ; Water

Description
Cardiolipin (CL) is an important component of the inner mitochondrial membrane where it constitutes about 20% of the total lipid composition. It is essential for the optimal function of numerous enzymes that are involved in mitochondrial energy metabolism (Wikipedia). Cardiolipin biosynthesis occurs mainly in the mitochondria, but there also exists an alternative synthesis route for CDP-diacylglycerol that takes place in the endoplasmic reticulum. This second route may supplement this pathway. All membrane-localized enzymes are coloured dark green in the image. First, dihydroxyacetone phosphate (or glycerone phosphate) from glycolysis is used by the cytosolic enzyme glycerol-3-phosphate dehydrogenase [NAD(+)] to synthesize sn-glycerol 3-phosphate. Second, the mitochondrial outer membrane enzyme glycerol-3-phosphate acyltransferase esterifies an acyl-group to the sn-1 position of sn-glycerol 3-phosphate to form 1-acyl-sn-glycerol 3-phosphate (lysophosphatidic acid or LPA). Third, the enzyme 1-acyl-sn-glycerol-3-phosphate acyltransferase converts LPA into phosphatidic acid (PA or 1,2-diacyl-sn-glycerol 3-phosphate) by esterifying an acyl-group to the sn-2 position of the glycerol backbone. PA is then transferred to the inner mitochondrial membrane to continue cardiolipin synthesis. Fourth, magnesium-dependent phosphatidate cytidylyltransferase catalyzes the conversion of PA into CDP-diacylglycerol. Fifth, CDP-diacylglycerol--glycerol-3-phosphate 3-phosphatidyltransferase synthesizes phosphatidylglycerophosphate (PGP). Sixth, phosphatidylglycerophosphatase and protein-tyrosine phosphatase dephosphorylates PGP to form phosphatidylglycerol (PG). Last, cardiolipin synthase catalyzes the synthesis of cardiolipin by transferring a phosphatidyl group from a second CDP-diacylglycerol to PG. It requires a divalent metal cation cofactor.

References
PMID 16678169, PMID 21173190, PMID 22409430, PMID 18238778, PMID 24549054, PMID 7772607, PMID 14702039, PMID 17974005